702439.159 (emmamglass/PATHGENN): C5-Branched dibasic acid metabolism
Organism: Prevotella nigrescens F0103
3 reactions and 5 genes.
The model file names no subsystems; reactions are grouped by the subsystem or pathway that their identifiers have in BiGG, VMH, KEGG or MetaCyc, so a group may be only a fragment of its pathway.
The model names genes by KEGG entries, such as pit:PIN17_0464. These are probably homologs, not this organism's own genes.

reaction | equation | compartment | EC | gene rule | PMID
rxn00195_c: L-threo-3-Methylaspartate carboxy-aminomethylmutase | L-threo-3-Methylaspartate <=> L-Glutamate | cytosol | 5.4.99.1 | pit:PIN17_0464 or pit:PIN17_0466 | -
rxn02625_c: L-threo-3-Methylaspartate ammonia-lyase | L-threo-3-Methylaspartate => Mesaconate + NH3 | cytosol | 4.3.1.2 | pit:PIN17_0467 | -
rxn30152_c: Itaconate--CoA ligase (ADP-forming) | Itaconate + ATP + CoA <=> Itaconyl-CoA + ADP + Phosphate | cytosol | 6.2.1.5 | pit:PIN17_A0726 or pit:PIN17_A0725 | -